1232659.5 (emmamglass/PATHGENN): Selenocompound metabolism
Organism: Haemophilus influenzae 2019
9 reactions and 20 genes.
The model file names no subsystems; reactions are grouped by the subsystem or pathway that their identifiers have in BiGG, VMH, KEGG or MetaCyc, so a group may be only a fragment of its pathway.
Identifiers like cry:B7495_10305 are KEGG genes, often of other species, which seem to stand in for this genome's matching genes.

- Selenate + ATP <-> Adenylylselenate + PPi in the cytosol. ATP:selenate adenylyltransferase (EC 2.7.7.4), encoded by cry:B7495_10305 or cck:Ccar_10415 or nio:NITINOP_1277 or gbm:Gbem_1629 or palh:B1H58_11565 or rpe:RPE_1761 or pla:Plav_3064.
- Selenite + 3 NADPH + 4 H+ <-> Selenide + 3 H2O + 3 NADP in the cytosol. Hydrogen selenide:NADP+ oxidoreductase (EC 1.8.1.-, 1.8.1.9), encoded by hie:R2846_1183 or nge:Natgr_3698 or halr:EFA46_010485 or goq:ACH46_10195.
- H2O + ATP + Selenide <-> Phosphate + AMP + H+ + Selenophosphate in the cytosol. Selenide,Water Dikinase (EC 2.7.9.3), encoded by hie:R2846_0438.
- Selenophosphate + L-Seryl-tRNA(Sec) <-> L-Selenocysteinyl-tRNA(Sec) + Phosphate + 2 H+ in the cytosol. Selenocysteine synthase (EC 2.9.1.1), encoded by hiu:HIB_08380.
- Methylselenic acid + 2 NADPH + 3 H+ <-> Methaneselenol + 2 H2O + 2 NADP in the cytosol. methaneselenol:NADP+ oxidoreductase (EC 1.8.1.9), encoded by hie:R2846_1183 or nge:Natgr_3698 or halr:EFA46_010485 or goq:ACH46_10195.
- Selenomethionine + H2O <-> Methaneselenol + NH3 + 2-Oxobutyrate in the cytosol. Selenomethionine methanethiol-lyase (deaminating) (EC 4.4.1.1, 4.4.1.11), encoded by cbi:CLJ_B0032.
- O-Phosphorylhomoserine + Selenocysteine <-> Phosphate + Selenocystathionine in the cytosol. O-phosphorylhomoserine phosphate-lyase (adding selenocysteine) (EC 2.5.1.48), encoded by hia:H733_0649.
- Selenocystathionine + H2O <-> NH3 + Pyruvate + Selenohomocysteine in the cytosol. Selenocystathionine L-homocysteine-lyase (deaminating) (EC 4.4.1.8), encoded by hia:H733_0008.
- Selenohomocysteine + 5-Methyltetrahydropteroyltri-L-glutamate <-> Selenomethionine + Tetrahydropteroyltri-L-glutamate in the cytosol. 5-methyltetrahydropteroyltri-L-glutamate:L-selenohomocysteine Se-methyltransferase (EC 2.1.1.13, 2.1.1.14), encoded by hay:C3V42_01665 or daa:AKL17_2636 or hix:NTHI723_00595 or hiw:NTHI477_00037.

Genes: hay:C3V42_01665, daa:AKL17_2636, hix:NTHI723_00595, hiw:NTHI477_00037, hiu:HIB_08380, cry:B7495_10305, cck:Ccar_10415, nio:NITINOP_1277, gbm:Gbem_1629, palh:B1H58_11565, rpe:RPE_1761, pla:Plav_3064, hie:R2846_1183, nge:Natgr_3698, halr:EFA46_010485, goq:ACH46_10195, hie:R2846_0438, hia:H733_0008, hia:H733_0649, cbi:CLJ_B0032